Metabolic pathways - Zymomonas mobilis subsp. mobilis NRRL B-12526 (part 1 of 5)
KEGG pathway zmr01100
Organism: Zymomonas mobilis subsp. mobilis NRRL B-12526 (Prokaryotes > Bacteria > Alphaproteobacteria > Zymomonas)
Genes are placed on KEGG's reference pathway by orthology. The organism may not use every step.
Class: Pathway map

Fatty acid biosynthesis, elongation (module M00083, complete in this genome):
1) Acetyl-[acyl-carrier protein] + Malonyl-[acyl-carrier protein] <=> Acetoacetyl-[acp]. Acetyl-[acyl-carrier protein] + Malonyl-[acyl-carrier protein] <=> Acetoacetyl-[acp] + CO2 + Acyl-carrier protein (R04355, EC 2.3.1.179). Catalysed by 3-oxoacyl-[acyl-carrier-protein] synthase II: fabF (A254_00062).
2) Acetoacetyl-[acp] <=> (3R)-3-Hydroxybutanoyl-[acyl-carrier protein]. (3R)-3-Hydroxybutanoyl-[acyl-carrier protein] + NADP+ <=> Acetoacetyl-[acp] + NADPH + H+ (R04533, EC 1.1.1.100). Catalysed by 3-oxoacyl-[acyl-carrier protein] reductase: fabG (A254_00112), A254_00501, A254_01893.
3) (3R)-3-Hydroxybutanoyl-[acyl-carrier protein] <=> But-2-enoyl-[acyl-carrier protein]. (3R)-3-Hydroxybutanoyl-[acyl-carrier protein] <=> But-2-enoyl-[acyl-carrier protein] + H2O (R04428, EC 4.2.1.59). Catalysed by 3-hydroxyacyl-[acyl-carrier-protein] dehydratase: fabZ (A254_00185).
4) But-2-enoyl-[acyl-carrier protein] <=> Butyryl-[acp]. Butyryl-[acp] + NAD+ <=> But-2-enoyl-[acyl-carrier protein] + NADH + H+ (R04429, EC 1.3.1.9). Catalysed by enoyl-[acyl-carrier protein] reductase I: fabI (A254_01468); enoyl-[acyl-carrier protein] reductase II: A254_01507. Alternatively: Butyryl-[acp] + NADP+ <=> But-2-enoyl-[acyl-carrier protein] + NADPH + H+ (R04430, EC 1.3.1.10). Catalysed by enoyl-[acyl-carrier protein] reductase I: fabI.
5) Butyryl-[acp] + Malonyl-[acyl-carrier protein] <=> 3-Oxohexanoyl-[acp]. Butyryl-[acp] + Malonyl-[acyl-carrier protein] <=> 3-Oxohexanoyl-[acp] + CO2 + Acyl-carrier protein (R04952, EC 2.3.1.179). Catalysed by 3-oxoacyl-[acyl-carrier-protein] synthase II: fabF.
6) 3-Oxohexanoyl-[acp] <=> (3R)-3-Hydroxyhexanoyl-[acyl-carrier protein]. (3R)-3-Hydroxyhexanoyl-[acyl-carrier protein] + NADP+ <=> 3-Oxohexanoyl-[acp] + NADPH + H+ (R04953, EC 1.1.1.100). Catalysed by 3-oxoacyl-[acyl-carrier protein] reductase: fabG, A254_00501, A254_01893.
7) (3R)-3-Hydroxyhexanoyl-[acyl-carrier protein] <=> trans-Hex-2-enoyl-[acp]. (3R)-3-Hydroxyhexanoyl-[acyl-carrier protein] <=> trans-Hex-2-enoyl-[acp] + H2O (R04954, EC 4.2.1.59). Catalysed by 3-hydroxyacyl-[acyl-carrier-protein] dehydratase: fabZ.
8) trans-Hex-2-enoyl-[acp] <=> Hexanoyl-[acp]. Hexanoyl-[acp] + NAD+ <=> trans-Hex-2-enoyl-[acp] + NADH + H+ (R04955, EC 1.3.1.9). Catalysed by enoyl-[acyl-carrier protein] reductase I: fabI; enoyl-[acyl-carrier protein] reductase II: A254_01507. Alternatively: Hexanoyl-[acp] + NADP+ <=> trans-Hex-2-enoyl-[acp] + NADPH + H+ (R04956, EC 1.3.1.10). Catalysed by enoyl-[acyl-carrier protein] reductase I: fabI.
9) Hexanoyl-[acp] + Malonyl-[acyl-carrier protein] <=> 3-Oxooctanoyl-[acp]. Hexanoyl-[acp] + Malonyl-[acyl-carrier protein] <=> 3-Oxooctanoyl-[acp] + CO2 + Acyl-carrier protein (R04957, EC 2.3.1.179). Catalysed by 3-oxoacyl-[acyl-carrier-protein] synthase II: fabF.
10) 3-Oxooctanoyl-[acp] <=> (3R)-3-Hydroxyoctanoyl-[acyl-carrier protein]. (3R)-3-Hydroxyoctanoyl-[acyl-carrier protein] + NADP+ <=> 3-Oxooctanoyl-[acp] + NADPH + H+ (R04536, EC 1.1.1.100). Catalysed by 3-oxoacyl-[acyl-carrier protein] reductase: fabG, A254_00501, A254_01893.
11) (3R)-3-Hydroxyoctanoyl-[acyl-carrier protein] <=> trans-Oct-2-enoyl-[acp]. (3R)-3-Hydroxyoctanoyl-[acyl-carrier protein] <=> trans-Oct-2-enoyl-[acp] + H2O (R04537, EC 4.2.1.59). Catalysed by 3-hydroxyacyl-[acyl-carrier-protein] dehydratase: fabZ.
12) trans-Oct-2-enoyl-[acp] <=> Octanoyl-[acp]. Octanoyl-[acp] + NAD+ <=> trans-Oct-2-enoyl-[acp] + NADH + H+ (R04958, EC 1.3.1.9). Catalysed by enoyl-[acyl-carrier protein] reductase I: fabI; enoyl-[acyl-carrier protein] reductase II: A254_01507. Alternatively: Octanoyl-[acp] + NADP+ <=> trans-Oct-2-enoyl-[acp] + NADPH + H+ (R04959, EC 1.3.1.10). Catalysed by enoyl-[acyl-carrier protein] reductase I: fabI.
13) Octanoyl-[acp] + Malonyl-[acyl-carrier protein] <=> 3-Oxodecanoyl-[acp]. Octanoyl-[acp] + Malonyl-[acyl-carrier protein] <=> 3-Oxodecanoyl-[acp] + CO2 + Acyl-carrier protein (R04960, EC 2.3.1.179). Catalysed by 3-oxoacyl-[acyl-carrier-protein] synthase II: fabF.
14) 3-Oxodecanoyl-[acp] <=> (3R)-3-Hydroxydecanoyl-[acyl-carrier protein]. (3R)-3-Hydroxydecanoyl-[acyl-carrier protein] + NADP+ <=> 3-Oxodecanoyl-[acp] + NADPH (R04534, EC 1.1.1.100). Catalysed by 3-oxoacyl-[acyl-carrier protein] reductase: fabG, A254_00501, A254_01893.
15) (3R)-3-Hydroxydecanoyl-[acyl-carrier protein] <=> trans-Dec-2-enoyl-[acp]. (3R)-3-Hydroxydecanoyl-[acyl-carrier protein] <=> trans-Dec-2-enoyl-[acp] + H2O (R04535, EC 4.2.1.59). Catalysed by 3-hydroxyacyl-[acyl-carrier-protein] dehydratase: fabZ.
16) trans-Dec-2-enoyl-[acp] <=> Decanoyl-[acp]. Decanoyl-[acp] + NAD+ <=> trans-Dec-2-enoyl-[acp] + NADH + H+ (R04961, EC 1.3.1.9). Catalysed by enoyl-[acyl-carrier protein] reductase I: fabI; enoyl-[acyl-carrier protein] reductase II: A254_01507. Alternatively: Decanoyl-[acp] + NADP+ <=> trans-Dec-2-enoyl-[acp] + NADPH + H+ (R04962, EC 1.3.1.10). Catalysed by enoyl-[acyl-carrier protein] reductase I: fabI.
17) Decanoyl-[acp] + Malonyl-[acyl-carrier protein] <=> 3-Oxododecanoyl-[acp]. Decanoyl-[acp] + Malonyl-[acyl-carrier protein] <=> 3-Oxododecanoyl-[acp] + CO2 + Acyl-carrier protein (R04963, EC 2.3.1.179). Catalysed by 3-oxoacyl-[acyl-carrier-protein] synthase II: fabF.
18) 3-Oxododecanoyl-[acp] <=> (3R)-3-Hydroxydodecanoyl-[acyl-carrier protein]. (3R)-3-Hydroxydodecanoyl-[acyl-carrier protein] + NADP+ <=> 3-Oxododecanoyl-[acp] + NADPH + H+ (R04964, EC 1.1.1.100). Catalysed by 3-oxoacyl-[acyl-carrier protein] reductase: fabG, A254_00501, A254_01893.
19) (3R)-3-Hydroxydodecanoyl-[acyl-carrier protein] <=> trans-Dodec-2-enoyl-[acp]. (3R)-3-Hydroxydodecanoyl-[acyl-carrier protein] <=> trans-Dodec-2-enoyl-[acp] + H2O (R04965, EC 4.2.1.59). Catalysed by 3-hydroxyacyl-[acyl-carrier-protein] dehydratase: fabZ.
20) trans-Dodec-2-enoyl-[acp] <=> Dodecanoyl-[acyl-carrier protein]. Dodecanoyl-[acyl-carrier protein] + NAD+ <=> trans-Dodec-2-enoyl-[acp] + NADH + H+ (R04724, EC 1.3.1.9). Catalysed by enoyl-[acyl-carrier protein] reductase I: fabI; enoyl-[acyl-carrier protein] reductase II: A254_01507. Alternatively: Dodecanoyl-[acyl-carrier protein] + NADP+ <=> trans-Dodec-2-enoyl-[acp] + NADPH + H+ (R04725, EC 1.3.1.10). Catalysed by enoyl-[acyl-carrier protein] reductase I: fabI.
21) Dodecanoyl-[acyl-carrier protein] + Malonyl-[acyl-carrier protein] <=> 3-Oxotetradecanoyl-[acp]. Dodecanoyl-[acyl-carrier protein] + Malonyl-[acyl-carrier protein] <=> 3-Oxotetradecanoyl-[acp] + CO2 + Acyl-carrier protein (R04726, EC 2.3.1.179). Catalysed by 3-oxoacyl-[acyl-carrier-protein] synthase II: fabF.
22) 3-Oxotetradecanoyl-[acp] <=> (3R)-3-Hydroxytetradecanoyl-[acyl-carrier protein]. (3R)-3-Hydroxytetradecanoyl-[acyl-carrier protein] + NADP+ <=> 3-Oxotetradecanoyl-[acp] + NADPH + H+ (R04566, EC 1.1.1.100). Catalysed by 3-oxoacyl-[acyl-carrier protein] reductase: fabG, A254_00501, A254_01893.
23) (3R)-3-Hydroxytetradecanoyl-[acyl-carrier protein] <=> trans-Tetradec-2-enoyl-[acp]. (3R)-3-Hydroxytetradecanoyl-[acyl-carrier protein] <=> trans-Tetradec-2-enoyl-[acp] + H2O (R04568, EC 4.2.1.59). Catalysed by 3-hydroxyacyl-[acyl-carrier-protein] dehydratase: fabZ.
24) trans-Tetradec-2-enoyl-[acp] <=> Tetradecanoyl-[acp]. Tetradecanoyl-[acp] + NAD+ <=> trans-Tetradec-2-enoyl-[acp] + NADH + H+ (R04966, EC 1.3.1.9). Catalysed by enoyl-[acyl-carrier protein] reductase I: fabI; enoyl-[acyl-carrier protein] reductase II: A254_01507. Alternatively: Tetradecanoyl-[acp] + NADP+ <=> trans-Tetradec-2-enoyl-[acp] + NADPH + H+ (R04967, EC 1.3.1.10). Catalysed by enoyl-[acyl-carrier protein] reductase I: fabI.
25) Tetradecanoyl-[acp] + Malonyl-[acyl-carrier protein] <=> 3-Oxohexadecanoyl-[acp]. Tetradecanoyl-[acp] + Malonyl-[acyl-carrier protein] <=> 3-Oxohexadecanoyl-[acp] + CO2 + Acyl-carrier protein (R04968, EC 2.3.1.179). Catalysed by 3-oxoacyl-[acyl-carrier-protein] synthase II: fabF.
26) 3-Oxohexadecanoyl-[acp] <=> (3R)-3-Hydroxypalmitoyl-[acyl-carrier protein]. (3R)-3-Hydroxypalmitoyl-[acyl-carrier protein] + NADP+ <=> 3-Oxohexadecanoyl-[acp] + NADPH + H+ (R04543, EC 1.1.1.100). Catalysed by 3-oxoacyl-[acyl-carrier protein] reductase: fabG, A254_00501, A254_01893.
27) (3R)-3-Hydroxypalmitoyl-[acyl-carrier protein] <=> trans-Hexadec-2-enoyl-[acp]. (3R)-3-Hydroxypalmitoyl-[acyl-carrier protein] <=> trans-Hexadec-2-enoyl-[acp] + H2O (R04544, EC 4.2.1.59). Catalysed by 3-hydroxyacyl-[acyl-carrier-protein] dehydratase: fabZ.
28) trans-Hexadec-2-enoyl-[acp] <=> Hexadecanoyl-[acp]. Hexadecanoyl-[acp] + NAD+ <=> trans-Hexadec-2-enoyl-[acp] + NADH + H+ (R04969, EC 1.3.1.9). Catalysed by enoyl-[acyl-carrier protein] reductase I: fabI; enoyl-[acyl-carrier protein] reductase II: A254_01507. Alternatively: Hexadecanoyl-[acp] + NADP+ <=> trans-Hexadec-2-enoyl-[acp] + NADPH + H+ (R04970, EC 1.3.1.10). Catalysed by enoyl-[acyl-carrier protein] reductase I: fabI.

Valine/isoleucine biosynthesis, pyruvate => valine / 2-oxobutanoate => isoleucine (module M00019, complete in this genome):
1) Pyruvate <=> (S)-2-Acetolactate. (S)-2-Acetolactate + CO2 <=> 2 Pyruvate (R00226, EC 2.2.1.6). Catalysed by acetolactate synthase I/II/III large subunit: ilvI (A254_00192), budB (A254_00599); acetolactate synthase I/III small subunit: ilvH (A254_00191).
2) (S)-2-Acetolactate <=> 3-Hydroxy-3-methyl-2-oxobutanoic acid (R05071, EC 1.1.1.86). Catalysed by ketol-acid reductoisomerase: ilvC (A254_00190).
3) 3-Hydroxy-3-methyl-2-oxobutanoic acid => (R)-2,3-Dihydroxy-3-methylbutanoate. (R)-2,3-Dihydroxy-3-methylbutanoate + NADP+ <=> 3-Hydroxy-3-methyl-2-oxobutanoic acid + NADPH + H+ (R04440, EC 1.1.1.86). Catalysed by ketol-acid reductoisomerase: ilvC.
- Alternative to steps 2-3: (S)-2-Acetolactate => (R)-2,3-Dihydroxy-3-methylbutanoate. (R)-2,3-Dihydroxy-3-methylbutanoate + NADP+ <=> (S)-2-Acetolactate + NADPH + H+ (R04439, EC 1.1.1.86). Catalysed by ketol-acid reductoisomerase: ilvC.
4) (R)-2,3-Dihydroxy-3-methylbutanoate <=> 3-Methyl-2-oxobutanoic acid. (R)-2,3-Dihydroxy-3-methylbutanoate <=> 3-Methyl-2-oxobutanoic acid + H2O (R04441, EC 4.2.1.9). Catalysed by dihydroxy-acid dehydratase: A254_01382.
5) 3-Methyl-2-oxobutanoic acid <=> L-Valine. L-Valine + 2-Oxoglutarate <=> 3-Methyl-2-oxobutanoic acid + L-Glutamate (R01214, EC 2.6.1.42). Catalysed by branched-chain amino acid aminotransferase: ilvE (A254_00398), pabC (A254_01114).
6) New starting compound: 2-Oxobutanoate <=> (S)-2-Aceto-2-hydroxybutanoate. Pyruvate + 2-Oxobutanoate <=> (S)-2-Aceto-2-hydroxybutanoate + CO2 (R08648, EC 2.2.1.6). Catalysed by acetolactate synthase I/II/III large subunit: ilvI, budB; acetolactate synthase I/III small subunit: ilvH.
7) (S)-2-Aceto-2-hydroxybutanoate <=> (R)-3-Hydroxy-3-methyl-2-oxopentanoate (R05069, EC 1.1.1.86). Catalysed by ketol-acid reductoisomerase: ilvC.
8) (R)-3-Hydroxy-3-methyl-2-oxopentanoate => (R)-2,3-Dihydroxy-3-methylpentanoate. (R)-2,3-Dihydroxy-3-methylpentanoate + NADP+ <=> (R)-3-Hydroxy-3-methyl-2-oxopentanoate + NADPH + H+ (R05068, EC 1.1.1.86). Catalysed by ketol-acid reductoisomerase: ilvC.
9) (R)-2,3-Dihydroxy-3-methylpentanoate <=> (S)-3-Methyl-2-oxopentanoic acid. (R)-2,3-Dihydroxy-3-methylpentanoate <=> (S)-3-Methyl-2-oxopentanoic acid + H2O (R05070, EC 4.2.1.9). Catalysed by dihydroxy-acid dehydratase: A254_01382.
10) (S)-3-Methyl-2-oxopentanoic acid <=> L-Isoleucine. L-Isoleucine + 2-Oxoglutarate <=> (S)-3-Methyl-2-oxopentanoic acid + L-Glutamate (R02199, EC 2.6.1.42). Catalysed by branched-chain amino acid aminotransferase: ilvE, pabC.

De novo purine biosynthesis, PRPP + glutamine => IMP (module M00048, complete in this genome):
1) 5-Phospho-alpha-D-ribose 1-diphosphate + L-Glutamine <=> 5-Phosphoribosylamine. 5-Phosphoribosylamine + Diphosphate + L-Glutamate <=> L-Glutamine + 5-Phospho-alpha-D-ribose 1-diphosphate + H2O (R01072, EC 2.4.2.14). Catalysed by amidophosphoribosyltransferase: purF (A254_01599).
2) 5-Phosphoribosylamine <=> 5'-Phosphoribosylglycinamide. ATP + 5-Phosphoribosylamine + Glycine <=> ADP + Orthophosphate + 5'-Phosphoribosylglycinamide (R04144, EC 6.3.4.13). Catalysed by phosphoribosylamine---glycine ligase: purD (A254_00951).
3) 5'-Phosphoribosylglycinamide <=> 5'-Phosphoribosyl-N-formylglycinamide. 10-Formyltetrahydrofolate + 5'-Phosphoribosylglycinamide <=> Tetrahydrofolate + 5'-Phosphoribosyl-N-formylglycinamide (R04325, EC 2.1.2.2). Catalysed by phosphoribosylglycinamide formyltransferase 1: purN (A254_00581).
4) 5'-Phosphoribosyl-N-formylglycinamide <=> 2-(Formamido)-N1-(5'-phosphoribosyl)acetamidine. ATP + 5'-Phosphoribosyl-N-formylglycinamide + L-Glutamine + H2O <=> ADP + Orthophosphate + 2-(Formamido)-N1-(5'-phosphoribosyl)acetamidine + L-Glutamate (R04463, EC 6.3.5.3). Catalysed by phosphoribosylformylglycinamidine synthase subunit PurS: yexA (A254_01618); phosphoribosylformylglycinamidine synthase subunit PurQ / glutaminase: purQ (A254_01617); phosphoribosylformylglycinamidine synthase subunit PurL: purL (A254_00482).
5) 2-(Formamido)-N1-(5'-phosphoribosyl)acetamidine <=> Aminoimidazole ribotide. ATP + 2-(Formamido)-N1-(5'-phosphoribosyl)acetamidine <=> ADP + Orthophosphate + Aminoimidazole ribotide (R04208, EC 6.3.3.1). Catalysed by phosphoribosylformylglycinamidine cyclo-ligase: purM (A254_00580).
6) Aminoimidazole ribotide <=> 5-Carboxyamino-1-(5-phospho-D-ribosyl)imidazole. ATP + Aminoimidazole ribotide + HCO3- <=> ADP + Orthophosphate + 5-Carboxyamino-1-(5-phospho-D-ribosyl)imidazole (R07404, EC 6.3.4.18). Catalysed by 5-(carboxyamino)imidazole ribonucleotide synthase: purK (A254_01708).
7) 5-Carboxyamino-1-(5-phospho-D-ribosyl)imidazole <=> 1-(5-Phospho-D-ribosyl)-5-amino-4-imidazolecarboxylate (R07405, EC 5.4.99.18). Catalysed by 5-(carboxyamino)imidazole ribonucleotide mutase: purE (A254_01709).
8) 1-(5-Phospho-D-ribosyl)-5-amino-4-imidazolecarboxylate <=> 1-(5'-Phosphoribosyl)-5-amino-4-(N-succinocarboxamide)-imidazole. ATP + 1-(5-Phospho-D-ribosyl)-5-amino-4-imidazolecarboxylate + L-Aspartate <=> ADP + Orthophosphate + 1-(5'-Phosphoribosyl)-5-amino-4-(N-succinocarboxamide)-imidazole (R04591, EC 6.3.2.6). Catalysed by phosphoribosylaminoimidazole-succinocarboxamide synthase: purC (A254_00271).
9) 1-(5'-Phosphoribosyl)-5-amino-4-(N-succinocarboxamide)-imidazole <=> 1-(5'-Phosphoribosyl)-5-amino-4-imidazolecarboxamide. 1-(5'-Phosphoribosyl)-5-amino-4-(N-succinocarboxamide)-imidazole <=> Fumarate + 1-(5'-Phosphoribosyl)-5-amino-4-imidazolecarboxamide (R04559, EC 4.3.2.2). Catalysed by adenylosuccinate lyase: purB (A254_00623).
10) 1-(5'-Phosphoribosyl)-5-amino-4-imidazolecarboxamide <=> 1-(5'-Phosphoribosyl)-5-formamido-4-imidazolecarboxamide. 10-Formyltetrahydrofolate + 1-(5'-Phosphoribosyl)-5-amino-4-imidazolecarboxamide <=> Tetrahydrofolate + 1-(5'-Phosphoribosyl)-5-formamido-4-imidazolecarboxamide (R04560, EC 2.1.2.3). Catalysed by phosphoribosylaminoimidazolecarboxamide formyltransferase / IMP cyclohydrolase: purH (A254_01180).
11) 1-(5'-Phosphoribosyl)-5-formamido-4-imidazolecarboxamide <=> IMP. IMP + H2O <=> 1-(5'-Phosphoribosyl)-5-formamido-4-imidazolecarboxamide (R01127, EC 3.5.4.10). Catalysed by phosphoribosylaminoimidazolecarboxamide formyltransferase / IMP cyclohydrolase: purH.

Histidine biosynthesis, PRPP => histidine (module M00026, complete in this genome):
1) 5-Phospho-alpha-D-ribose 1-diphosphate <=> 1-(5-Phospho-D-ribosyl)-ATP. 1-(5-Phospho-D-ribosyl)-ATP + Diphosphate <=> ATP + 5-Phospho-alpha-D-ribose 1-diphosphate (R01071, EC 2.4.2.17). Catalysed by ATP phosphoribosyltransferase: hisG (A254_01605); ATP phosphoribosyltransferase regulatory subunit: hisZ (A254_01474).
2) 1-(5-Phospho-D-ribosyl)-ATP <=> Phosphoribosyl-AMP. 1-(5-Phospho-D-ribosyl)-ATP + H2O <=> Phosphoribosyl-AMP + Diphosphate (R04035, EC 3.6.1.31). Catalysed by phosphoribosyl-ATP pyrophosphohydrolase: hisE (A254_01646).
3) Phosphoribosyl-AMP <=> 5-(5-Phospho-D-ribosylaminoformimino)-1-(5-phosphoribosyl)-imidazole-4-carboxamide. Phosphoribosyl-AMP + H2O <=> 5-(5-Phospho-D-ribosylaminoformimino)-1-(5-phosphoribosyl)-imidazole-4-carboxamide (R04037, EC 3.5.4.19). Catalysed by phosphoribosyl-AMP cyclohydrolase: A254_00156.
4) 5-(5-Phospho-D-ribosylaminoformimino)-1-(5-phosphoribosyl)-imidazole-4-carboxamide <=> N-(5'-Phospho-D-1'-ribulosylformimino)-5-amino-1-(5''-phospho-D-ribosyl)-4-imidazolecarboxamide (R04640, EC 5.3.1.16). Catalysed by phosphoribosylformimino-5-aminoimidazole carboxamide ribotide isomerase: hisA (A254_01644).
5) N-(5'-Phospho-D-1'-ribulosylformimino)-5-amino-1-(5''-phospho-D-ribosyl)-4-imidazolecarboxamide <=> D-erythro-1-(Imidazol-4-yl)glycerol 3-phosphate. N-(5'-Phospho-D-1'-ribulosylformimino)-5-amino-1-(5''-phospho-D-ribosyl)-4-imidazolecarboxamide + L-Glutamine <=> D-erythro-1-(Imidazol-4-yl)glycerol 3-phosphate + 1-(5'-Phosphoribosyl)-5-amino-4-imidazolecarboxamide + L-Glutamate (R04558, EC 4.3.2.10). Catalysed by imidazole glycerol-phosphate synthase subunit HisF: hisF (A254_01645); imidazole glycerol-phosphate synthase subunit HisH: hisH1 (A254_01643).
6) D-erythro-1-(Imidazol-4-yl)glycerol 3-phosphate <=> 3-(Imidazol-4-yl)-2-oxopropyl phosphate. D-erythro-1-(Imidazol-4-yl)glycerol 3-phosphate <=> 3-(Imidazol-4-yl)-2-oxopropyl phosphate + H2O (R03457, EC 4.2.1.19). Catalysed by imidazoleglycerol-phosphate dehydratase: hisB (A254_01642).
7) 3-(Imidazol-4-yl)-2-oxopropyl phosphate <=> L-Histidinol phosphate. L-Histidinol phosphate + 2-Oxoglutarate <=> 3-(Imidazol-4-yl)-2-oxopropyl phosphate + L-Glutamate (R03243, EC 2.6.1.9). Catalysed by histidinol-phosphate aminotransferase: A254_00710, hisC2 (A254_00844), hisC (A254_01204).
8) L-Histidinol phosphate <=> L-Histidinol. L-Histidinol phosphate + H2O <=> L-Histidinol + Orthophosphate (R03013, EC 3.1.3.15). Catalysed by histidinol-phosphatase: hisN (A254_01629).
9) L-Histidinol <=> L-Histidinal. L-Histidinol + NAD+ <=> L-Histidinal + NADH + H+ (R03012, EC 1.1.1.23). Catalysed by histidinol dehydrogenase: hisD (A254_01604).
10) L-Histidinal <=> L-Histidine. L-Histidinal + H2O + NAD+ <=> L-Histidine + NADH + H+ (R01163, EC 1.1.1.23). Catalysed by histidinol dehydrogenase: hisD.

Lysine biosynthesis, succinyl-DAP pathway, aspartate => lysine (module M00016, complete in this genome):
1) L-Aspartate <=> 4-Phospho-L-aspartate. ATP + L-Aspartate <=> ADP + 4-Phospho-L-aspartate (R00480, EC 2.7.2.4). Catalysed by aspartate kinase: lysC (A254_01506).
2) 4-Phospho-L-aspartate <=> L-Aspartate 4-semialdehyde. L-Aspartate 4-semialdehyde + Orthophosphate + NADP+ <=> 4-Phospho-L-aspartate + NADPH + H+ (R02291, EC 1.2.1.11). Catalysed by aspartate-semialdehyde dehydrogenase: asd2 (A254_01721).
3) L-Aspartate 4-semialdehyde <=> (2S,4S)-4-Hydroxy-2,3,4,5-tetrahydrodipicolinate. L-Aspartate 4-semialdehyde + Pyruvate <=> (2S,4S)-4-Hydroxy-2,3,4,5-tetrahydrodipicolinate + H2O (R10147, EC 4.3.3.7). Catalysed by 4-hydroxy-tetrahydrodipicolinate synthase: mosA (A254_00570), dapA (A254_01327).
4) (2S,4S)-4-Hydroxy-2,3,4,5-tetrahydrodipicolinate <=> 2,3,4,5-Tetrahydrodipicolinate. 2,3,4,5-Tetrahydrodipicolinate + NAD+ + H2O <=> (2S,4S)-4-Hydroxy-2,3,4,5-tetrahydrodipicolinate + NADH + H+ (R04198, EC 1.17.1.8). Catalysed by 4-hydroxy-tetrahydrodipicolinate reductase: dapB (A254_00582). Alternatively: 2,3,4,5-Tetrahydrodipicolinate + NADP+ + H2O <=> (2S,4S)-4-Hydroxy-2,3,4,5-tetrahydrodipicolinate + NADPH + H+ (R04199, EC 1.17.1.8). Catalysed by 4-hydroxy-tetrahydrodipicolinate reductase: dapB.
5) 2,3,4,5-Tetrahydrodipicolinate <=> N-Succinyl-2-L-amino-6-oxoheptanedioate. Succinyl-CoA + 2,3,4,5-Tetrahydrodipicolinate + H2O <=> CoA + N-Succinyl-2-L-amino-6-oxoheptanedioate (R04365, EC 2.3.1.117). Catalysed by 2,3,4,5-tetrahydropyridine-2,6-dicarboxylate N-succinyltransferase: dapD (A254_00835).
6) N-Succinyl-2-L-amino-6-oxoheptanedioate <=> N-Succinyl-LL-2,6-diaminoheptanedioate. N-Succinyl-LL-2,6-diaminoheptanedioate + 2-Oxoglutarate <=> N-Succinyl-2-L-amino-6-oxoheptanedioate + L-Glutamate (R04475, EC 2.6.1.17). Catalysed by acetylornithine/N-succinyldiaminopimelate aminotransferase: argD (A254_00856).
7) N-Succinyl-LL-2,6-diaminoheptanedioate <=> LL-2,6-Diaminoheptanedioate. N-Succinyl-LL-2,6-diaminoheptanedioate + H2O <=> Succinate + LL-2,6-Diaminoheptanedioate (R02734, EC 3.5.1.18). Catalysed by succinyl-diaminopimelate desuccinylase: dapE (A254_01528).
8) LL-2,6-Diaminoheptanedioate <=> meso-2,6-Diaminoheptanedioate (R02735, EC 5.1.1.7). Catalysed by diaminopimelate epimerase: dapF (A254_00252).
9) meso-2,6-Diaminoheptanedioate <=> L-Lysine. meso-2,6-Diaminoheptanedioate <=> L-Lysine + CO2 (R00451, EC 4.1.1.20). Catalysed by diaminopimelate decarboxylase: lysA (A254_01401).

Pimeloyl-ACP biosynthesis, BioC-BioH pathway, malonyl-ACP => pimeloyl-ACP (module M00572, complete in this genome):
1) Malonyl-[acyl-carrier protein] <=> Malonyl-[acp] methyl ester. S-Adenosyl-L-methionine + Malonyl-[acyl-carrier protein] <=> S-Adenosyl-L-homocysteine + Malonyl-[acp] methyl ester (R09543, EC 2.1.1.197). Catalysed by malonyl-CoA O-methyltransferase: bioD1 (A254_01254).
2) Malonyl-[acp] methyl ester <=> 3-Ketoglutaryl-[acp] methyl ester. Malonyl-[acp] methyl ester + Malonyl-[acyl-carrier protein] <=> 3-Ketoglutaryl-[acp] methyl ester + CO2 + Acyl-carrier protein (R10115, EC 2.3.1.179). Catalysed by 3-oxoacyl-[acyl-carrier-protein] synthase II: fabF.
3) 3-Ketoglutaryl-[acp] methyl ester <=> 3-Hydroxyglutaryl-[acp] methyl ester. 3-Ketoglutaryl-[acp] methyl ester + NADPH + H+ <=> 3-Hydroxyglutaryl-[acp] methyl ester + NADP+ (R10116, EC 1.1.1.100). Catalysed by 3-oxoacyl-[acyl-carrier protein] reductase: fabG, A254_00501, A254_01893.
4) 3-Hydroxyglutaryl-[acp] methyl ester <=> Enoylglutaryl-[acp] methyl ester. 3-Hydroxyglutaryl-[acp] methyl ester <=> Enoylglutaryl-[acp] methyl ester + H2O (R10117, EC 4.2.1.59). Catalysed by 3-hydroxyacyl-[acyl-carrier-protein] dehydratase: fabZ.
5) Enoylglutaryl-[acp] methyl ester <=> Glutaryl-[acp] methyl ester. Enoylglutaryl-[acp] methyl ester + NADPH + H+ <=> Glutaryl-[acp] methyl ester + NADP+ (R10118, EC 1.3.1.10). Catalysed by enoyl-[acyl-carrier protein] reductase I: fabI.
6) Glutaryl-[acp] methyl ester <=> 3-Ketopimeloyl-[acp] methyl ester. Glutaryl-[acp] methyl ester + Malonyl-[acyl-carrier protein] <=> 3-Ketopimeloyl-[acp] methyl ester + CO2 + Acyl-carrier protein (R10119, EC 2.3.1.179). Catalysed by 3-oxoacyl-[acyl-carrier-protein] synthase II: fabF.
7) 3-Ketopimeloyl-[acp] methyl ester <=> 3-Hydroxypimeloyl-[acp] methyl ester. 3-Ketopimeloyl-[acp] methyl ester + NADPH + H+ <=> 3-Hydroxypimeloyl-[acp] methyl ester + NADP+ (R10120, EC 1.1.1.100). Catalysed by 3-oxoacyl-[acyl-carrier protein] reductase: fabG, A254_00501, A254_01893.
8) 3-Hydroxypimeloyl-[acp] methyl ester <=> Enoylpimeloyl-[acp] methyl ester. 3-Hydroxypimeloyl-[acp] methyl ester <=> Enoylpimeloyl-[acp] methyl ester + H2O (R10121, EC 4.2.1.59). Catalysed by 3-hydroxyacyl-[acyl-carrier-protein] dehydratase: fabZ.
9) Enoylpimeloyl-[acp] methyl ester <=> Pimeloyl-[acyl-carrier protein] methyl ester. Enoylpimeloyl-[acp] methyl ester + NADPH + H+ <=> Pimeloyl-[acyl-carrier protein] methyl ester + NADP+ (R10122, EC 1.3.1.10). Catalysed by enoyl-[acyl-carrier protein] reductase I: fabI.
10) Pimeloyl-[acyl-carrier protein] methyl ester <=> Pimeloyl-[acyl-carrier protein]. Pimeloyl-[acyl-carrier protein] methyl ester + H2O <=> Pimeloyl-[acyl-carrier protein] + Methanol (R09725, EC 3.1.1.85). Catalysed by pimeloyl-[acyl-carrier protein] methyl ester esterase: A254_01253.

PreQ1 biosynthesis, GTP => 7-Aminomethyl-7-deazaguanine (module M00988, complete in this genome):
1) GTP <=> Formamidopyrimidine nucleoside triphosphate. GTP + H2O <=> Formamidopyrimidine nucleoside triphosphate (R00428, EC 3.5.4.16). Catalysed by GTP cyclohydrolase IA: folE (A254_00106).
2) Formamidopyrimidine nucleoside triphosphate <=> 2,5-Diaminopyrimidine nucleoside triphosphate. Formamidopyrimidine nucleoside triphosphate + H2O <=> 2,5-Diaminopyrimidine nucleoside triphosphate + Formate (R05046, EC 3.5.4.16). Catalysed by GTP cyclohydrolase IA: folE.
3) 2,5-Diaminopyrimidine nucleoside triphosphate <=> 2,5-Diamino-6-(5'-triphosphoryl-3',4'-trihydroxy-2'-oxopentyl)-amino-4-oxopyrimidine (R05048, EC 3.5.4.16). Catalysed by GTP cyclohydrolase IA: folE.
4) 2,5-Diamino-6-(5'-triphosphoryl-3',4'-trihydroxy-2'-oxopentyl)-amino-4-oxopyrimidine <=> 7,8-Dihydroneopterin 3'-triphosphate. 7,8-Dihydroneopterin 3'-triphosphate + H2O <=> 2,5-Diamino-6-(5'-triphosphoryl-3',4'-trihydroxy-2'-oxopentyl)-amino-4-oxopyrimidine (R04639, EC 3.5.4.16). Catalysed by GTP cyclohydrolase IA: folE.
5) 7,8-Dihydroneopterin 3'-triphosphate <=> 6-Carboxy-5,6,7,8-tetrahydropterin. 7,8-Dihydroneopterin 3'-triphosphate + H2O <=> 6-Carboxy-5,6,7,8-tetrahydropterin + Acetaldehyde + Triphosphate (R09959, EC 4.1.2.50). Catalysed by 6-pyruvoyltetrahydropterin/6-carboxytetrahydropterin synthase: queD (A254_00484).
6) 6-Carboxy-5,6,7,8-tetrahydropterin <=> 7-Carboxy-7-carbaguanine. 6-Carboxy-5,6,7,8-tetrahydropterin <=> 7-Carboxy-7-carbaguanine + Ammonia (R10002, EC 4.3.99.3). Catalysed by 7-carboxy-7-deazaguanine synthase: A254_00051.
7) 7-Carboxy-7-carbaguanine <=> 7-Cyano-7-carbaguanine. 2 ATP + Ammonia + 7-Carboxy-7-carbaguanine <=> 2 AMP + 2 Diphosphate + 7-Cyano-7-carbaguanine (R09978, EC 6.3.4.20). Catalysed by 7-cyano-7-deazaguanine synthase: queC (A254_00294).
8) 7-Cyano-7-carbaguanine <=> 7-Aminomethyl-7-carbaguanine. 7-Aminomethyl-7-carbaguanine + 2 NADP+ <=> 7-Cyano-7-carbaguanine + 2 NADPH + 2 H+ (R07605, EC 1.7.1.13). Catalysed by 7-cyano-7-deazaguanine reductase: queF (A254_00929).

Shikimate pathway, phosphoenolpyruvate + erythrose-4P => chorismate (module M00022, complete in this genome):
1) Phosphoenolpyruvate + D-Erythrose 4-phosphate <=> 2-Dehydro-3-deoxy-D-arabino-heptonate 7-phosphate. Phosphoenolpyruvate + D-Erythrose 4-phosphate + H2O <=> 2-Dehydro-3-deoxy-D-arabino-heptonate 7-phosphate + Orthophosphate (R01826, EC 2.5.1.54). Catalysed by 3-deoxy-7-phosphoheptulonate synthase: aroH (A254_01051).
2) 2-Dehydro-3-deoxy-D-arabino-heptonate 7-phosphate <=> 3-Dehydroquinate. 2-Dehydro-3-deoxy-D-arabino-heptonate 7-phosphate <=> 3-Dehydroquinate + Orthophosphate (R03083, EC 4.2.3.4). Catalysed by 3-dehydroquinate synthase: aroB (A254_00681).
3) 3-Dehydroquinate <=> 3-Dehydroshikimate. 3-Dehydroquinate <=> 3-Dehydroshikimate + H2O (R03084, EC 4.2.1.10). Catalysed by 3-dehydroquinate dehydratase II: aroQ (A254_00554).
4) 3-Dehydroshikimate <=> Shikimate. Shikimate + NADP+ <=> 3-Dehydroshikimate + NADPH + H+ (R02413, EC 1.1.1.25). Catalysed by shikimate dehydrogenase: aroE (A254_01169).
5) Shikimate <=> Shikimate 3-phosphate. ATP + Shikimate <=> ADP + Shikimate 3-phosphate (R02412, EC 2.7.1.71). Catalysed by shikimate kinase: aroK (A254_00680).
6) Shikimate 3-phosphate <=> 5-O-(1-Carboxyvinyl)-3-phosphoshikimate. Phosphoenolpyruvate + Shikimate 3-phosphate <=> Orthophosphate + 5-O-(1-Carboxyvinyl)-3-phosphoshikimate (R03460, EC 2.5.1.19). Catalysed by 3-phosphoshikimate 1-carboxyvinyltransferase: aroA (A254_01378).
7) 5-O-(1-Carboxyvinyl)-3-phosphoshikimate <=> Chorismate. 5-O-(1-Carboxyvinyl)-3-phosphoshikimate <=> Chorismate + Orthophosphate (R01714, EC 4.2.3.5). Catalysed by chorismate synthase: aroC (A254_01467).

Citrate cycle, first carbon oxidation, oxaloacetate => 2-oxoglutarate (module M00010, complete in this genome):
1) Oxaloacetate + Acetyl-CoA <=> Citrate. Citrate + CoA <=> Acetyl-CoA + H2O + Oxaloacetate (R00351, EC 2.3.3.1). Catalysed by citrate synthase: aarA (A254_01232).
2) Citrate <=> Isocitrate. Citrate <=> cis-Aconitate + H2O (R01325, EC 4.2.1.3). Catalysed by aconitate hydratase: citB (A254_00727). Then: Isocitrate <=> cis-Aconitate + H2O (R01900, EC 4.2.1.3). Catalysed by aconitate hydratase: citB. Alternatively: Citrate <=> Isocitrate (R01324, EC 4.2.1.3). Catalysed by aconitate hydratase: citB.
3) Isocitrate <=> 2-Oxoglutarate. Isocitrate + NADP+ <=> Oxalosuccinate + NADPH + H+ (R01899, EC 1.1.1.42). Catalysed by isocitrate dehydrogenase: icd (A254_00726). Then: Oxalosuccinate <=> 2-Oxoglutarate + CO2 (R00268, EC 1.1.1.42). Catalysed by isocitrate dehydrogenase: icd. Alternatively: Isocitrate + NADP+ <=> 2-Oxoglutarate + CO2 + NADPH + H+ (R00267, EC 1.1.1.42). Catalysed by isocitrate dehydrogenase: icd.

UDP-MurNAc biosynthesis, Fru-6P => UDP-MurNAc (module M00995, complete in this genome):
1) D-Fructose 6-phosphate <=> D-Glucosamine 6-phosphate. L-Glutamine + D-Fructose 6-phosphate <=> L-Glutamate + D-Glucosamine 6-phosphate (R00768, EC 2.6.1.16). Catalysed by glutamine---fructose-6-phosphate transaminase (isomerizing): glmS (A254_01159).
2) D-Glucosamine 6-phosphate <=> alpha-D-Glucosamine 1-phosphate. alpha-D-Glucosamine 1-phosphate <=> D-Glucosamine 6-phosphate (R02060, EC 5.4.2.10). Catalysed by phosphoglucosamine mutase: glmM (A254_00315).
3) alpha-D-Glucosamine 1-phosphate <=> N-Acetyl-alpha-D-glucosamine 1-phosphate. Acetyl-CoA + alpha-D-Glucosamine 1-phosphate <=> CoA + N-Acetyl-alpha-D-glucosamine 1-phosphate (R05332, EC 2.3.1.157). Catalysed by bifunctional UDP-N-acetylglucosamine pyrophosphorylase / glucosamine-1-phosphate N-acetyltransferase: glmU (A254_00774).
4) N-Acetyl-alpha-D-glucosamine 1-phosphate <=> UDP-N-acetyl-alpha-D-glucosamine. UTP + N-Acetyl-alpha-D-glucosamine 1-phosphate <=> Diphosphate + UDP-N-acetyl-alpha-D-glucosamine (R00416, EC 2.7.7.23). Catalysed by bifunctional UDP-N-acetylglucosamine pyrophosphorylase / glucosamine-1-phosphate N-acetyltransferase: glmU.
5) UDP-N-acetyl-alpha-D-glucosamine <=> UDP-N-acetyl-3-(1-carboxyvinyl)-D-glucosamine. Phosphoenolpyruvate + UDP-N-acetyl-alpha-D-glucosamine <=> UDP-N-acetyl-3-(1-carboxyvinyl)-D-glucosamine + Orthophosphate (R00660, EC 2.5.1.7). Catalysed by UDP-N-acetylglucosamine 1-carboxyvinyltransferase: murA (A254_01436).
6) UDP-N-acetyl-3-(1-carboxyvinyl)-D-glucosamine <=> UDP-N-acetylmuramate. UDP-N-acetylmuramate + NAD+ <=> UDP-N-acetyl-3-(1-carboxyvinyl)-D-glucosamine + NADH + H+ (R03191, EC 1.3.1.98). Catalysed by UDP-N-acetylmuramate dehydrogenase: murB (A254_00469). Alternatively: UDP-N-acetylmuramate + NADP+ <=> UDP-N-acetyl-3-(1-carboxyvinyl)-D-glucosamine + NADPH + H+ (R03192, EC 1.3.1.98). Catalysed by UDP-N-acetylmuramate dehydrogenase: murB.

Tryptophan biosynthesis, chorismate => tryptophan (module M00023, complete in this genome):
1) Chorismate <=> Anthranilate. Chorismate + Ammonia <=> Anthranilate + Pyruvate + H2O (R00985, EC 4.1.3.27). Catalysed by anthranilate synthase component I: trpE (A254_00804); anthranilate synthase component II: trpG (A254_01035). Alternatively: Chorismate + L-Glutamine <=> Anthranilate + Pyruvate + L-Glutamate (R00986, EC 4.1.3.27). Catalysed by anthranilate synthase component I: trpE; anthranilate synthase component II: trpG.
2) Anthranilate <=> N-(5-Phospho-D-ribosyl)anthranilate. N-(5-Phospho-D-ribosyl)anthranilate + Diphosphate <=> Anthranilate + 5-Phospho-alpha-D-ribose 1-diphosphate (R01073, EC 2.4.2.18). Catalysed by anthranilate phosphoribosyltransferase: trpD (A254_01036).
3) N-(5-Phospho-D-ribosyl)anthranilate <=> 1-(2-Carboxyphenylamino)-1-deoxy-D-ribulose 5-phosphate (R03509, EC 5.3.1.24). Catalysed by phosphoribosylanthranilate isomerase: trpF (A254_00688).
